A KEGG organism pathway
Organism: Sorangium cellulosum So ce56 (Prokaryotes > Bacteria > Myxococcota > Sorangium)
Derived from the reference map by orthology, which does not show that the pathway is active here.

Reaction sequence 1
1) L-Arginine => Agmatine. L-Arginine <=> Agmatine + CO2 (R00566, EC 4.1.1.19). Catalysed by arginine decarboxylase: speA (sce2453); arginine decarboxylase: sce4569.
2) Agmatine => Putrescine. Agmatine + H2O <=> Putrescine + Urea (R01157, EC 3.5.3.11). Catalysed by agmatinase: speB1 (sce0044), sce4400, speB2 (sce9154).
3) New starting compound: S-Adenosyl-L-methionine => S-Adenosylmethioninamine. S-Adenosyl-L-methionine + H+ <=> S-Adenosylmethioninamine + CO2 (R00178, EC 4.1.1.50). Catalysed by S-adenosylmethionine decarboxylase: sce5673.
4) S-Adenosylmethioninamine + Putrescine => Spermidine. S-Adenosylmethioninamine + Putrescine <=> 5'-Methylthioadenosine + Spermidine (R01920, EC 2.5.1.16). Catalysed by spermidine synthase: speE1 (sce2786).

Reaction sequence 2
1) L-Glutamate => L-Glutamyl 5-phosphate. ATP + L-Glutamate <=> ADP + L-Glutamyl 5-phosphate (R00239, EC 2.7.2.11). Catalysed by glutamate 5-kinase: proB (sce8333).
2) L-Glutamyl 5-phosphate => L-Glutamate 5-semialdehyde. L-Glutamate 5-semialdehyde + Orthophosphate + NADP+ <=> L-Glutamyl 5-phosphate + NADPH + H+ (R03313, EC 1.2.1.41). Catalysed by glutamate-5-semialdehyde dehydrogenase: proA (sce3676).
3) L-Glutamate 5-semialdehyde <=> (S)-1-Pyrroline-5-carboxylate. L-Glutamate 5-semialdehyde <=> (S)-1-Pyrroline-5-carboxylate + H2O (R03314). Non-enzymatic.
4) (S)-1-Pyrroline-5-carboxylate <=> L-Proline. L-Proline + NADP+ <=> (S)-1-Pyrroline-5-carboxylate + NADPH + H+ (R01251, EC 1.5.1.2). Catalysed by pyrroline-5-carboxylate reductase: proC (sce5868).

Reaction sequence 3 (genes listed for only part of it)
1) Putrescine => N-Acetylputrescine. Reaction R01156. No gene is listed for this step.
2) N-Acetylputrescine => N4-Acetylaminobutanal. N-Acetylputrescine + H2O + Oxygen <=> N4-Acetylaminobutanal + Ammonia + Hydrogen peroxide (R04025, EC 1.4.3.4). Catalysed by monoamine oxidase: sce9156.
3) N4-Acetylaminobutanal => 4-Acetamidobutanoate. N4-Acetylaminobutanal + NAD+ + H2O <=> 4-Acetamidobutanoate + NADH + H+ (R05050, EC 1.2.1.3). Catalysed by aldehyde dehydrogenase (NAD+): sce5007, sce9189.
4) 4-Acetamidobutanoate => 4-Aminobutanoate. Reaction R01987. No gene is listed for this step.

Further reactions
  L-Arginine => N2-Succinyl-L-arginine. Succinyl-CoA + L-Arginine <=> CoA + N2-Succinyl-L-arginine (R00832, EC 2.3.1.109). Catalysed by arginine N-succinyltransferase: astA (sce1638).
  N-Succinyl-L-glutamate 5-semialdehyde => N-Succinyl-L-glutamate. N-Succinyl-L-glutamate 5-semialdehyde + NAD+ + H2O <=> N-Succinyl-L-glutamate + NADH + H+ (R05049, EC 1.2.1.71). Catalysed by succinylglutamic semialdehyde dehydrogenase: astD (sce0676).
  (S)-1-Pyrroline-5-carboxylate <=> L-Proline. L-Proline + NAD+ <=> (S)-1-Pyrroline-5-carboxylate + NADH + H+ (R01248, EC 1.5.1.2). Catalysed by pyrroline-5-carboxylate reductase: proC.
  L-Glutamate 5-semialdehyde => L-Glutamate. L-Glutamate 5-semialdehyde + NADP+ + H2O <=> L-Glutamate + NADPH + H+ (R13148, EC 1.2.1.88). Catalysed by 1-pyrroline-5-carboxylate dehydrogenase: rocA (sce4459).
  N(omega)-Hydroxyarginine => Nitric oxide. 2 N(omega)-Hydroxyarginine + Reduced flavodoxin + 2 Oxygen <=> 2 L-Citrulline + 2 Nitric oxide + Oxidized flavodoxin + 2 H2O (R11713, EC 1.14.14.47). Catalysed by nitric-oxide synthase, bacterial: nos (sce1582).
  4-Guanidinobutanamide => 4-Guanidinobutanoate. 4-Guanidinobutanamide + H2O <=> 4-Guanidinobutanoate + Ammonia (R03180, EC 3.5.1.4). Catalysed by amidase: gatA1 (sce1497), gatA3 (sce3176), gatA5 (sce6000).
  4-Guanidinobutanoate <=> 4-Aminobutanoate. 4-Guanidinobutanoate + H2O <=> 4-Aminobutanoate + Urea (R01990, EC 3.5.3.7). Catalysed by guanidinobutyrase: sce6911.
  L-Arginine => N(omega)-Hydroxyarginine. 2 L-Arginine + 2 Reduced flavodoxin + 2 Oxygen <=> 2 N(omega)-Hydroxyarginine + 2 Oxidized flavodoxin + 2 H2O (R11712, EC 1.14.14.47). Catalysed by nitric-oxide synthase, bacterial: nos.
  4-Aminobutyraldehyde => 4-Aminobutanoate. 4-Aminobutyraldehyde + NADP+ + H2O <=> 4-Aminobutanoate + NADPH + H+ (R01986, EC 1.2.1.3). Catalysed by aldehyde dehydrogenase (NAD+): sce5007, sce9189.
  4-Aminobutyraldehyde => 4-Aminobutanoate. 4-Aminobutyraldehyde + NAD+ + H2O <=> 4-Aminobutanoate + NADH + H+ (R02549, EC 1.2.1.3). Catalysed by aldehyde dehydrogenase (NAD+): sce5007, sce9189.
  Creatinine <=> Creatine. Creatinine + H2O <=> Creatine (R01884, EC 3.5.2.10). Catalysed by creatinine amidohydrolase: sce1994.
  N-Methylhydantoin <=> N-Carbamoylsarcosine. ATP + N-Methylhydantoin + 2 H2O <=> ADP + Orthophosphate + N-Carbamoylsarcosine (R03187, EC 3.5.2.14). Catalysed by N-methylhydantoinase A: huyA1 (sce2622); N-methylhydantoinase B: huyB (sce2621).
  L-Glutamate 5-semialdehyde => L-Glutamate. L-Glutamate 5-semialdehyde + NAD+ + H2O <=> L-Glutamate + NADH + H+ (R00245, EC 1.2.1.88). Catalysed by 1-pyrroline-5-carboxylate dehydrogenase: rocA.
  (S)-1-Pyrroline-5-carboxylate => L-Glutamate. (S)-1-Pyrroline-5-carboxylate + NAD+ + 2 H2O <=> L-Glutamate + NADH + H+ (R00707, EC 1.2.1.88). Catalysed by 1-pyrroline-5-carboxylate dehydrogenase: rocA.
  L-1-Pyrroline-3-hydroxy-5-carboxylate => Hydroxyproline. Hydroxyproline + NAD+ <=> L-1-Pyrroline-3-hydroxy-5-carboxylate + NADH + H+ (R03291, EC 1.5.1.2). Catalysed by pyrroline-5-carboxylate reductase: proC.
  L-1-Pyrroline-3-hydroxy-5-carboxylate => Hydroxyproline. Hydroxyproline + NADP+ <=> L-1-Pyrroline-3-hydroxy-5-carboxylate + NADPH + H+ (R03293, EC 1.5.1.2). Catalysed by pyrroline-5-carboxylate reductase: proC.
  L-4-Hydroxyglutamate semialdehyde => L-erythro-4-Hydroxyglutamate. L-erythro-4-Hydroxyglutamate + NADH + H+ <=> L-4-Hydroxyglutamate semialdehyde + NAD+ + H2O (R05051, EC 1.2.1.88). Catalysed by 1-pyrroline-5-carboxylate dehydrogenase: rocA.
  L-erythro-4-Hydroxyglutamate => (4R)-4-Hydroxy-2-oxoglutarate. L-erythro-4-Hydroxyglutamate + 2-Oxoglutarate <=> (4R)-4-Hydroxy-2-oxoglutarate + L-Glutamate (R05052, EC 2.6.1.1). Catalysed by aspartate aminotransferase: aspB1 (sce4477).
  L-1-Pyrroline-3-hydroxy-5-carboxylate => L-erythro-4-Hydroxyglutamate. L-1-Pyrroline-3-hydroxy-5-carboxylate + NAD+ + 2 H2O <=> L-erythro-4-Hydroxyglutamate + NADH + H+ (R04444, EC 1.2.1.88). Catalysed by 1-pyrroline-5-carboxylate dehydrogenase: rocA.
  L-1-Pyrroline-3-hydroxy-5-carboxylate => L-erythro-4-Hydroxyglutamate. L-1-Pyrroline-3-hydroxy-5-carboxylate + NADP+ + 2 H2O <=> L-erythro-4-Hydroxyglutamate + NADPH + H+ (R04445, EC 1.2.1.88). Catalysed by 1-pyrroline-5-carboxylate dehydrogenase: rocA.
  D-Proline => 1-Pyrroline-2-carboxylate. D-Proline + Oxygen <=> 1-Pyrroline-2-carboxylate + Hydrogen peroxide (R02894, EC 1.4.3.3). Catalysed by D-amino-acid oxidase: aao (sce5330).
  Peptide => L-Proline. Peptide + H2O <=> L-Proline + Peptide (R00135, EC 3.4.11.5). Catalysed by proline iminopeptidase: sce0097, sce5272.

Name of this pathway: Arginine and proline metabolism - Sorangium cellulosum So ce56
KEGG pathway scl00330
Class: Metabolism > Amino acid metabolism

Modules complete in this genome
  Polyamine biosynthesis, arginine => agmatine => putrescine => spermidine (M00133)
  Proline biosynthesis, glutamate => proline (M00015)
